KBase model GCF_000328625.1: Cysteine and methionine metabolism
Organism: Halobacteroides halobius DSM 5150
13 reactions and 10 genes.
The model file names no subsystems; reactions are grouped by the subsystem or pathway that their identifiers have in BiGG, VMH, KEGG or MetaCyc, so a group may be only a fragment of its pathway.

reaction | equation | compartment | EC | gene rule | PMID
rxn00423_c0: acetyl-CoA:L-serine O-acetyltransferase | Acetyl-CoA + L-Serine → CoA + O-Acetyl-L-serine | cytosol | 2.3.1.30 | HALHA_RS00835 | -
rxn00649_c0: O3-acetyl-L-serine:hydrogen-sulfide 2-amino-2-carboxyethyltransferase | H2S + O-Acetyl-L-serine → Acetate + L-Cysteine | cytosol | 2.5.1.47, 2.5.1.65 | HALHA_RS11475 | -
rxn01021_c0: Methylthioadenosine methylthioribohydrolase | H2O + 5-Methylthioadenosine ⇌ Adenine + 5-Methylthio-D-ribose | cytosol | 3.2.2.16, 3.2.2.9 | HALHA_RS04200 | -
rxn00143_c0: S-Adenosyl-L-homocysteine homocysteinylribohydrolase | H2O + S-Adenosyl-homocysteine ⇌ Adenine + S-Ribosylhomocysteine | cytosol | 3.2.2.9 | HALHA_RS04200 | -
rxn01304_c0: Succinyl-CoA:L-homoserine O-succinyltransferase | Succinyl-CoA + L-Homoserine → CoA + O-Succinyl-L-homoserine | cytosol | 2.3.1.46 | HALHA_RS08125 | -
rxn05957_c0: O4-succinyl-L-homoserine:hydrogen sulfide S-(3-amino-3-carboxypropyl)transferase | H2S + O-Succinyl-L-homoserine → Succinate + Homocysteine | cytosol | 2.5.1.-, 2.5.1.48 | HALHA_RS11450 and HALHA_RS06635 | -
rxn00693_c0: 5-Methyltetrahydrofolate:L-homocysteine S-methyltransferase | Homocysteine + 5-Methyltetrahydrofolate ⇌ L-Methionine + Tetrahydrofolate | cytosol | 2.1.1.13 | HALHA_RS06455 or HALHA_RS13025 | -
rxn00126_c0: ATP:L-methionine S-adenosyltransferase | H2O + ATP + L-Methionine → Phosphate + PPi + S-Adenosyl-L-methionine + H+ | cytosol | 2.5.1.6 | HALHA_RS04265 | -
rxn06077_c0: L-methionine:oxidized-thioredoxin S-oxidoreductase | H2O + L-Methionine + trdox ⇌ L-Methionine S-oxide + trdrd | cytosol | 1.8.4.13, 1.8.4.14 | HALHA_RS04285 | -
rxn06078_c0: O-acetyl-L-homoserine acetate-lyase (L-homocysteine forming) | H2S2O3 + O-Acetyl-L-homoserine + trdrd → Acetate + H+ + Sulfite + Homocysteine + trdox | cytosol | - | HALHA_RS11450 and HALHA_RS06635 | -
rxn01303_c0: Acetyl-CoA:L-homoserine O-acetyltransferase | Acetyl-CoA + L-Homoserine → CoA + O-Acetyl-L-homoserine | cytosol | 2.3.1.31 | - | -
rxn00952_c0: O-acetyl-L-homoserine:hydrogen sulfide S-(3-amino-3-carboxypropyl)transferase | H2S + O-Acetyl-L-homoserine → Acetate + Homocysteine | cytosol | 2.5.1.49, 4.2.99.10 | HALHA_RS11450 and HALHA_RS06635 | -
rxn00141_c0: S-Adenosyl-L-homocysteine hydrolase | H2O + S-Adenosyl-homocysteine → Homocysteine + Adenosine | cytosol | 3.3.1.1 | - | -